One subsystem of KBase model GCF_000196695.1, a genome-scale metabolic model of Rhodococcus equi 103S: 3 reactions and 2 genes.
The model file names no subsystems; reactions are grouped by the subsystem or pathway that their identifiers have in BiGG, VMH, KEGG or MetaCyc, so a group may be only a fragment of its pathway.

1. Geranylgeranyl-diphosphate:geranylgeranyl-diphosphate geranylgeranyltransferase, EC 2.5.1.32, 2.5.1.99
   2 Geranylgeranyl diphosphate -> PPi + H+ + Prephytoene diphosphate  (cytosol)
   Genes: REQ_RS13705 and REQ_RS04620

2. prephytoene diphosphate:geranylgeranyl-diphosphate geranylgeranyltransferase, EC 2.5.1.32
   Prephytoene diphosphate -> PPi + H+ + 15-cis-Phytoene  (cytosol)
   Genes: REQ_RS13705 and REQ_RS04620

3. prephytoene diphosphate:geranylgeranyl-diphosphate geranylgeranyltransferase, EC 2.5.1.32
   Prephytoene diphosphate -> PPi + H+ + Phytoene  (cytosol)
   Genes: REQ_RS13705 and REQ_RS04620

Genes: REQ_RS13705, REQ_RS04620

Subsystem: Carotenoid biosynthesis